BPE_RA11 (Devlin-Moyer/macaw): photorespiration
Organism: an organism or community that the file does not name
3 reactions and 5 genes.

reaction | equation | compartment | EC | gene rule | PMID
2-phosphoglycerate phosphatase;phosphoglycolate phosphatase; | 2-phosphoglycolate + H2O -> glycolate + phosphate | system | 3.1.3.18 | BP0941 or BP3265 | -
5,10-methylenetetrahydrofolate:glycine hydroxymethyltransferase;serine hydroxymethyltransferase | L-serine + H4PteGlun <-> glycine + (-)CH2H4folate + H2O | system | 2.1.2.1 | BP2952 | -
glycine cleavage complex;glycine decarboxylase;gcv system | glycine + NAD+ + H4PteGlun <-> ammonium + CO2 + (-)CH2H4folate + NADH | system | - | BP0195 or BP0197 | -